One subsystem of Path2Models BMID000000140969, a genome-scale metabolic model of Desulfitobacterium hafniense (strain Y51): 1 reaction and 2 genes.
The model assigns no subsystems; reactions are grouped by the KEGG pathway of their KEGG reaction, so a group may be only a fragment of its pathway. Arrows are two-way because the pipeline did not curate directions.

- acetate + acryloyl-CoA(4-) <-> acrylate + acetyl-CoA(4-) in the intracellular. R05509 (EC 2.8.3.12), encoded by DSY1569 or DSY1570. KEGG R05509.

Genes: DSY1569, DSY1570

Subsystem: Styrene degradation